Glutathione metabolism in Escherichia coli FDA517
Subsystem of AGORA2 Escherichia coli FDA517, a genome-scale metabolic model of Escherichia coli FDA517, version 2.01. It holds 12 reactions and 24 genes.

1. Alanyl Aminopeptidase (Cys-Gly) (AMPTASECG), EC 3.4.11.1, 3.4.11.2, 3.4.11.23, 3.4.13.-, 3.4.13.18
   L-cysteinylglycine + H2O → L-cysteine + Glycine  (cytosol)
   Genes: (ECFDA517_RS01755 or WP_001018194.1) or ECFDA517_RS28905 or ECFDA517_RS18410 or ECFDA517_RS06770 or ECFDA517_RS02315 or (ECFDA517_RS29970 or ECFDA517_RS29975) or (ECFDA517_RS19340 or WP_000133587.1) or (ECFDA517_RS29975 or ECFDA517_RS29970 or ECFDA517_RS00475)
   Rhea 28786; KEGG R00899; MetaNetX MNXR95828

2. Gamma-Glutamylcysteine Synthetase (GLUCYS), EC 6.3.2.2
   ATP + L-cysteine + L-glutamate → ADP + gamma-L-Glutamyl-L-cysteine + H+ + phosphate  (cytosol)
   Genes: WP_000611787.1 or ECFDA517_RS20100
   Rhea 13288; KEGG R00894; MetaNetX MNXR100074

3. Glutathione Synthetase (GTHS), EC 6.3.2.3
   ATP + gamma-L-Glutamyl-L-cysteine + Glycine → ADP + Reduced glutathione + H+ + phosphate  (cytosol)
   Genes: WP_000593272.1 or ECFDA517_RS21570
   Rhea 13560; KEGG R00497; MetaNetX MNXR100450

4. Glutathione: 15-HPETE oxidoreductase (GOR)
   15(S)-HPETE(1-) + 2 Reduced glutathione ⇌ Oxidized glutathione + H2O + (15S)-15-Hydroxy-5,8,11-cis-13-trans-eicosatetraenoate  (cytosol)
   Genes: ECFDA517_RS13705 or WP_001154193.1

5. glutathione disulfide reductase (GTHRD), EC 1.8.1.7
   2 Reduced glutathione + NADP+ ⇌ Oxidized glutathione + H+ + NADPH  (cytosol)
   Genes: ECFDA517_RS24460
   MetaNetX MNXR2826

6. Glutathione Peroxidase (GTHP), EC 1.11.1.9
   2 Reduced glutathione + Hydrogen peroxide → Oxidized glutathione + 2 H2O  (cytosol)
   Genes: (ECFDA517_RS13705 or WP_001154193.1) or (ECFDA517_RS13705 or WP_001154193.1)
   MetaNetX MNXR2828

7. Glutathione:poly(4-glutamyl-cysteinyl)glycine 4-glutamylcysteinyltransferase (PGCGGCT)
   (gamma-Glutamylcysteine)n-glycine + Reduced glutathione ⇌ [Glu(-Cys)]n+1-Gly + Glycine  (cytosol)
   Genes: WP_000595064.1

8. 5-Oxoproline Amidohydrolase (ATP-Hydrolysing) (Ir) (OPAHir), EC 3.5.2.9
   5-oxoprolinate + ATP + 2 H2O → ADP + L-glutamate + H+ + phosphate  (cytosol)
   Genes: ECFDA517_RS21515 or WP_000105566.1
   MetaNetX MNXR33124

9. (5-Glutamyl)-peptide:amino-acid 5-glutamyltransferase (5GLUP5T1), EC 2.3.2.2
   L-3-Cyanoalanine + L-glutamate + H+ ⇌ gamma-Glutamyl-beta-cyanoalanine + H2O  (cytosol)
   Genes: ECFDA517_RS24050
   MetaNetX MNXR74185

10. (5-Glutamyl)-peptide:amino-acid 5-glutamyltransferase (5GLUP5T2), EC 2.3.2.2
   L-3-Cyanoalanine + L-glutamate + 2 H+ → gamma-Glutamyl-3-aminopropiononitrile + CO2 + H2O  (cytosol)
   Genes: ECFDA517_RS24050
   MetaNetX MNXR79647

11. Gamma-glutamyltransferase (GGTA), EC 2.3.2.2
   L-cysteinylglycine + L-glutamate → Reduced glutathione + H2O  (cytosol)
   Genes: ECFDA517_RS24050
   MetaNetX MNXR31648

12. trypanothione:hydroperoxide oxidoreductase (TPTHOR)
   N1,N8-Bis(glutathionyl)spermidine + Hydroperoxide ⇌ H2O + ROH + Trypanothione disulfide  (cytosol)
   Genes: WP_001068682.1 or WP_000152320.1